Glycerophospholipid metabolism in Haemophilus influenzae R2846
Subsystem of 262727.7 (emmamglass/PATHGENN), a genome-scale metabolic model of Haemophilus influenzae R2846. It holds 10 reactions and 15 genes.
The model file names no subsystems; reactions are grouped by the subsystem or pathway that their identifiers have in BiGG, VMH, KEGG or MetaCyc, so a group may be only a fragment of its pathway.
Identifiers like lst:LSS_02669 are KEGG genes, often of other species, which seem to stand in for this genome's matching genes.

1. Phsophatidyl-L-serine carboxy-lyase, EC 4.1.1.65
   ps_BS + H+ <=> CO2 + Phosphatidylethanolamine  (cytosol)
   Genes: lst:LSS_02669 or lwl:FHG68_12300 or hie:R2846_0477

2. Glycerophosphodiester phosphodiesterase (Glycerophosphoethanolamine), EC 3.1.4.2, 3.1.4.46
   Glycerophosphoethanolamine + H2O => Aminoethanol + H+ + Glycerol-3-phosphate  (cytosol)
   Genes: hie:R2846_1648 or hil:HICON_08010

3. RXN-6841, EC 1.1.5.3, 1.1.99.5
   FAD + Glycerol-3-phosphate <=> Glycerone-phosphate + FADH2  (cytosol)
   Genes: hin:HI0683 or hip:CGSHiEE_08765 or hie:R2846_1653 or hie:R2846_1652

4. 1.1.1.8-RXN, EC 1.1.1.94
   NAD + Glycerol-3-phosphate <=> NADH + H+ + Glycerone-phosphate  (cytosol)
   Genes: hif:HIBPF_16050

5. Glycerol-3-Phosphate Dehydrogenase (Nad(P)+)-(Nadp), EC 1.1.1.94
   NADP + Glycerol-3-phosphate <=> NADPH + H+ + Glycerone-phosphate  (cytosol)
   Genes: hif:HIBPF_16050

6. CDPdiacylglycerol:sn-glycerol-3-phosphate 3-phosphatidyltransferase, EC 2.7.8.5
   Glycerol-3-phosphate + CDP-diacylglycerol <=> CMP + H+ + Phosphatidylglycerophosphate  (cytosol)
   Genes: hic:NTHIC486_00907

7. Phosphatidylglycerophosphate phosphohydrolase, EC 3.1.3.27
   Phosphatidylglycerophosphate + H2O <=> Phosphatidylglycerol + Phosphate  (cytosol)
   Genes: hip:CGSHiEE_05145 or hie:R2846_0428

8. cardiolipin synthase, EC 2.7.8.-
   2 Phosphatidylglycerol <=> Cardiolipin + Glycerol  (cytosol)
   Genes: xph:XppCFBP6546_13635

9. Sn-Glycero-3-Phosphocholine Glycerophosphohydrolase, EC 3.1.4.2, 3.1.4.46
   Glycerophosphocholine + H2O => Choline + H+ + Glycerol-3-phosphate  (cytosol)
   Genes: hie:R2846_1648 or hil:HICON_08010

10. CTP:phosphatidate cytidyltransferase, EC 2.7.7.41
   1,2-diacyl-sn-glycerol 3-phosphate + CTP <=> PPi + CDP-diacylglycerol  (cytosol)
   Genes: hip:CGSHiEE_07420